One subsystem of 1965630.0 (lanl/friendlyNets), a genome-scale metabolic model of Collinsella sp. An307: 5 reactions and 4 genes.
The model file names no subsystems; reactions are grouped by the subsystem or pathway that their identifiers have in BiGG, VMH, KEGG or MetaCyc, so a group may be only a fragment of its pathway.

- Glucose-1-phosphate + TTP -> PPi + dTDPglucose in the cytosol. dTTP:alpha-D-glucose-1-phosphate thymidylyltransferase (EC 2.7.7.24), encoded by WP_087430324.1.
- dTDPglucose -> H2O + dTDP-4-oxo-6-deoxy-D-glucose in the cytosol. dTDPglucose 4,6-hydro-lyase (EC 4.2.1.46), encoded by WP_087430325.1.
- dTDP-4-oxo-6-deoxy-D-glucose <-> dTDP-4-oxo-L-rhamnose in the cytosol. dTDP-4-dehydro-6-deoxy-D-glucose 3,5-epimerase (EC 5.1.3.13), encoded by WP_087430326.1.
- dTDP-rhamnose + NADP <-> NADPH + H+ + dTDP-4-oxo-L-rhamnose in the cytosol. dTDP-6-deoxy-L-mannose:NADP+ 4-oxidoreductase (EC 1.1.1.133), encoded by WP_087430326.1.
- ATP + D-Glucose -> ADP + H+ + D-glucose-6-phosphate in the cytosol. ATP:D-glucose 6-phosphotransferase (EC 2.7.1.1, 2.7.1.2), encoded by WP_087431354.1.

Subsystem: Streptomycin biosynthesis